Lreu_LR2 (Lactobacillus_reuteri_MM41A_GEM): Glycerolipid metabolism
Organism: Limosilactobacillus reuteri
3 reactions and 9 genes.
The model file names no subsystems; reactions are grouped by the subsystem or pathway that their identifiers have in BiGG, VMH, KEGG or MetaCyc, so a group may be only a fragment of its pathway.

1. alcohol dehydrogenase (D-glyceraldehyde to glycerol, NADP) (ALCD19y), EC 1.1.1.2, 1.1.1.21, 1.1.1.372
   D-Glyceraldehyde + H+ + NADPH <-> Glycerol + NADP+  (cytosol)
   Genes: DKZ28_08850

2. glycerol dehydratase (GLYCDH), EC 4.2.1.30
   Glycerol [cytosol] <-> 3_Hydroxypropanal [default] + H2O [cytosol]
   Genes: DKZ28_02960 or DKZ28_02940 or DKZ28_02980 or DKZ28_02955 or DKZ28_02975 or DKZ28_02965 or DKZ28_02970

3. aldehyde dehydrogenase (D-glyceraldehyde, NAD) (GLYALDDr), EC 1.2.1.3
   D-Glyceraldehyde + H2O + NAD+ -> (R)-Glycerate + 2 H+ + NADH  (cytosol)
   Genes: DKZ28_03245